# Cardiolipin Biosynthesis CL(18:0/22:6(4Z,7Z,10Z,13Z,16Z,19Z)/22:5(7Z,10Z,13Z,16Z,19Z)/16:0) (SMP0291218)

Organism: Mus musculus
Category: Metabolite Pathway / Metabolic

## Summary
Cardiolipin (CL) is an important component of the inner mitochondrial membrane where it constitutes about 20% of the total lipid composition. It is essential for the optimal function of numerous enzymes that are involved in mitochondrial energy metabolism (Wikipedia). Cardiolipin biosynthesis occurs mainly in the mitochondria, but there also exists an alternative synthesis route for CDP-diacylglycerol that takes place in the endoplasmic reticulum. This second route may supplement this pathway. All membrane-localized enzymes are coloured dark green in the image. First, dihydroxyacetone phosphate (or glycerone phosphate) from glycolysis is used by the cytosolic enzyme glycerol-3-phosphate dehydrogenase [NAD(+)] to synthesize sn-glycerol 3-phosphate. Second, the mitochondrial outer membrane enzyme glycerol-3-phosphate acyltransferase esterifies an acyl-group to the sn-1 position of sn-glycerol 3-phosphate to form 1-acyl-sn-glycerol 3-phosphate (lysophosphatidic acid or LPA). Third, the enzyme 1-acyl-sn-glycerol-3-phosphate acyltransferase converts LPA into phosphatidic acid (PA or 1,2-diacyl-sn-glycerol 3-phosphate) by esterifying an acyl-group to the sn-2 position of the glycerol backbone. PA is then transferred to the inner mitochondrial membrane to continue cardiolipin synthesis. Fourth, magnesium-dependent phosphatidate cytidylyltransferase catalyzes the conversion of PA into CDP-diacylglycerol. Fifth, CDP-diacylglycerol--glycerol-3-phosphate 3-phosphatidyltransferase synthesizes phosphatidylglycerophosphate (PGP). Sixth, phosphatidylglycerophosphatase and protein-tyrosine phosphatase dephosphorylates PGP to form phosphatidylglycerol (PG). Last, cardiolipin synthase catalyzes the synthesis of cardiolipin by transferring a phosphatidyl group from a second CDP-diacylglycerol to PG. It requires a divalent metal cation cofactor.

## References
PMID 3027100, PMID 3755721, PMID 3015943, PMID 1721057, PMID 16682971, PMID 16141072